Starch and sucrose metabolism in Lachnoclostridium nov ERR1204062
Subsystem of AGORA2 Lachnoclostridium nov ERR1204062, a genome-scale metabolic model of Lachnoclostridium nov ERR1204062, version 2.01. It holds 7 reactions and 4 genes.
Reactions are grouped by the subsystem they have in other AGORA2 strains.

- Maltose + maltotriose -> D-glucose + Maltotetraose in the cytoplasm. Amylomaltase (maltotriose) (EC 2.4.1.25), encoded by ERR1204062.contigs.RAST.CDS.2021.
- Maltose + Maltotetraose -> D-glucose + maltopentaose in the cytoplasm. Amylomaltase (maltotetraose) (EC 2.4.1.25), encoded by ERR1204062.contigs.RAST.CDS.2021.
- Maltose + maltopentaose -> D-glucose + Maltohexaose in the cytoplasm. Amylomaltase (maltopentaose) (EC 2.4.1.25), encoded by ERR1204062.contigs.RAST.CDS.2021.
- Maltose + Maltohexaose -> D-glucose + maltoheptaose in the cytoplasm. Amylomaltase (maltohexaose) (EC 2.4.1.25), encoded by ERR1204062.contigs.RAST.CDS.2021.
- ADP alpha-D-glucoside(2-) -> ADP + Glycogen + H+ in the cytoplasm. glycogen synthase (ADPGlc) (EC 2.4.1.21), encoded by ERR1204062.contigs.RAST.CDS.438.
- Glycogen + phosphate -> D-Glucose 1-phosphate in the cytoplasm. glycogen phosphorylase, encoded by ERR1204062.contigs.RAST.CDS.2529.
- CTP + D-Glucose 1-phosphate + H+ <-> CDPglucose + Diphosphate in the cytoplasm. Glucose-1-phosphate cytidylyltransferase (EC 2.7.7.33), encoded by ERR1204062.contigs.RAST.CDS.1956.